# Cardiolipin Biosynthesis CL(13:0/13:0/i-22:0/23:0) (SMP0665984)

Organism: Rattus norvegicus
Category: Metabolite Pathway / Metabolic
Propagated by homology from SMP0225483

## Summary
Cardiolipin (CL) is an important component of the inner mitochondrial membrane where it constitutes about 20% of the total lipid composition. It is essential for the optimal function of numerous enzymes that are involved in mitochondrial energy metabolism (Wikipedia). Cardiolipin biosynthesis occurs mainly in the mitochondria, but there also exists an alternative synthesis route for CDP-diacylglycerol that takes place in the endoplasmic reticulum. This second route may supplement this pathway. All membrane-localized enzymes are coloured dark green in the image. First, dihydroxyacetone phosphate (or glycerone phosphate) from glycolysis is used by the cytosolic enzyme glycerol-3-phosphate dehydrogenase [NAD(+)] to synthesize sn-glycerol 3-phosphate. Second, the mitochondrial outer membrane enzyme glycerol-3-phosphate acyltransferase esterifies an acyl-group to the sn-1 position of sn-glycerol 3-phosphate to form 1-acyl-sn-glycerol 3-phosphate (lysophosphatidic acid or LPA). Third, the enzyme 1-acyl-sn-glycerol-3-phosphate acyltransferase converts LPA into phosphatidic acid (PA or 1,2-diacyl-sn-glycerol 3-phosphate) by esterifying an acyl-group to the sn-2 position of the glycerol backbone. PA is then transferred to the inner mitochondrial membrane to continue cardiolipin synthesis. Fourth, magnesium-dependent phosphatidate cytidylyltransferase catalyzes the conversion of PA into CDP-diacylglycerol. Fifth, CDP-diacylglycerol--glycerol-3-phosphate 3-phosphatidyltransferase synthesizes phosphatidylglycerophosphate (PGP). Sixth, phosphatidylglycerophosphatase and protein-tyrosine phosphatase dephosphorylates PGP to form phosphatidylglycerol (PG). Last, cardiolipin synthase catalyzes the synthesis of cardiolipin by transferring a phosphatidyl group from a second CDP-diacylglycerol to PG. It requires a divalent metal cation cofactor.

## References
PMID 15057822, PMID 22673903, PMID 15489334, PMID 15632090